Gut microbiome atlas model msp_0360: Pantothenate and CoA biosynthesis
Organism: [Clostridium] asparagiforme == lavalense (metagenomic species pangenome msp_0360)
9 reactions.
The model file names no subsystems; reactions are grouped by the subsystem or pathway that their identifiers have in BiGG, VMH, KEGG or MetaCyc, so a group may be only a fragment of its pathway.

reaction | equation | compartment | EC | gene rule | PMID
rxn00003: 2-Acetolactate pyruvate-lyase (carboxylating) | 2 Pyruvate + H+ -> CO2 + ALCTT | cytosol | 2.2.1.6, 4.1.3.18 | - | -
rxn02186: 2,3-Dihydroxy-3-methylbutanoate:NADP+ oxidoreductase (isomerizing) | NADPH + H+ + ALCTT -> NADP + 2,3-Dihydroxy-isovalerate | cytosol | 1.1.1.86 | - | -
rxn00898: 2,3-Dihydroxy-3-methylbutanoate hydro-lyase | 2,3-Dihydroxy-isovalerate -> H2O + 3-Methyl-2-oxobutanoate | cytosol | 4.2.1.9 | - | -
rxn12510: ATP:pantothenate 4'-phosphotransferase | ATP + PAN -> ADP + 4-phosphopantothenate | cytosol | 2.7.1.33 | - | -
rxn09177: phosphopantothenate-cysteine ligase | CTP + L-Cysteine + 4-phosphopantothenate -> PPi + CMP + (R)-4'-Phosphopantothenoyl-L-cysteine | cytosol | 6.3.2.5 | - | -
rxn02341: N-[(R)-4'-Phosphopantothenoyl]-L-cysteine carboxy-lyase | H+ + (R)-4'-Phosphopantothenoyl-L-cysteine -> CO2 + Phosphopantetheine | cytosol | 4.1.1.36 | - | -
rxn02175: ATP:pantetheine-4'-phosphate adenylyltransferase | ATP + Phosphopantetheine <-> PPi + Dephospho-CoA | cytosol | 2.7.7.3 | - | -
rxn00100: ATP:dephospho-CoA 3'-phosphotransferase | ATP + Dephospho-CoA -> ADP + CoA | cytosol | 2.7.1.24 | - | -
rxn02176: Dephospho-CoA nucleotidohydrolase | H2O + Dephospho-CoA -> AMP + Phosphopantetheine | cytosol | 3.6.1.9 | - | -